One subsystem of AGORA2 Helicobacter pylori Hp P 16, a genome-scale metabolic model of Helicobacter pylori Hp P 16, version 2.01: 4 reactions and 3 genes.
Reactions are grouped by the subsystem they have in other AGORA2 strains.

- ATP + H+ + Propionate => Propinol adenylate + Diphosphate in the cytoplasm. Propanoate:CoA ligase (AMP-forming) irreversible, encoded by WP_001175421.1 or AYS05_RS01855.
- Propinol adenylate + CoA <=> AMP + H+ + Propanoyl-CoA in the cytoplasm. Propinol Adenylate:Coa Ligase (AMP-Forming) Ec:6.2.1.17 Ec:6.2.1.1, encoded by WP_001175421.1 or AYS05_RS01855.
- Isocitrate + NADP+ <=> oxalatosuccinate(3-) + H+ + NADPH in the cytoplasm. Isocitrate:NADP+ Oxidoreductase (Decarboxylating) Ec:1.1.1.42, encoded by AYS05_RS07335.
- oxalatosuccinate(3-) + H+ => 2-Oxoglutarate + CO2 in the cytoplasm. Oxalosuccinate:NADP+ Oxidoreductase (Decarboxylating) Ec:1.1.1.42, encoded by AYS05_RS07335.

Genes: AYS05_RS07335, WP_001175421.1, AYS05_RS01855

Subsystem: Unassigned